Valine, leucine and isoleucine biosynthesis in Rhodopseudomonas palustris (strain ATCC BAA-98 / CGA009)
Subsystem of Path2Models BMID000000141439, a genome-scale metabolic model of Rhodopseudomonas palustris (strain ATCC BAA-98 / CGA009). It holds 24 reactions and 22 genes.
The model assigns no subsystems; reactions are grouped by the KEGG pathway of their KEGG reaction, so a group may be only a fragment of its pathway. Arrows are two-way because the pipeline did not curate directions.

- H2O + citraconate(2-) <=> D-erythro-3-methylmalate(2-) in the intracellular. R03898 (EC 4.2.1.35), encoded by RPA0235 or RPA0240. KEGG R03898.
- NADH(2-) + CO(2) + 2-oxobutanoate <=> D-erythro-3-methylmalate(2-) + NAD(+) in the intracellular. (2R,3S)-3-methylmalate:NAD+ oxidoreductase (EC 1.1.1.85, 1.1.1.n5), encoded by RPA0227. KEGG R00994.
- H(+) + NADH(2-) + (2S)-2-isopropyl-3-oxosuccinate(2-) <=> NAD(+) + (2R,3S)-3-isopropylmalate(2-) in the intracellular. 3-Isopropylmalate:NAD+ oxidoreductase (EC 1.1.1.85), encoded by RPA0227. KEGG R04426.
- (2R,3S)-3-isopropylmalate(2-) <=> 2-isopropylmaleate(2-) + H2O in the intracellular. 3-Isopropylmalate hydro-lyase (EC 4.2.1.33), encoded by RPA0235 or RPA0240. KEGG R04001.
- (2S)-2-isopropylmalate(2-) <=> 2-isopropylmaleate(2-) + H2O in the intracellular. 2-Isopropylmalate hydro-lyase (EC 4.2.1.33), encoded by RPA0235 or RPA0240. KEGG R03968.
- H(+) + NADH(2-) + NH4(+) + 4-methyl-2-oxopentanoate <=> L-leucine zwitterion + H2O + NAD(+) in the intracellular. L-leucine:NAD+ oxidoreductase (deaminating) (EC 1.4.1.9), encoded by RPA4370 or RPA4593. KEGG R01088.
- 4-methyl-2-oxopentanoate + L-glutamate <=> L-leucine zwitterion + 2-oxoglutarate in the intracellular. L-Leucine:2-oxoglutarate aminotransferase (EC 2.6.1.42, 2.6.1.6, 2.6.1.67), encoded by RPA4370 or RPA4593. KEGG R01090.
- 3-methyl-2-oxobutanoate + L-glutamate <=> L-valine zwitterion + 2-oxoglutarate in the intracellular. L-Valine:2-oxoglutarate aminotransferase (EC 2.6.1.42, 2.6.1.6), encoded by RPA4370 or RPA4593. KEGG R01214.
- 2-oxoglutarate + L-isoleucine zwitterion <=> (S)-3-methyl-2-oxovalerate + L-glutamate in the intracellular. L-Isoleucine:2-oxoglutarate aminotransferase (EC 2.6.1.42, 2.6.1.67), encoded by RPA4370 or RPA4593. KEGG R02199.
- H2O + (S)-3-methyl-2-oxovalerate <=> (2R,3R)-2,3-dihydroxy-3-methylpentanoate in the intracellular. (R)-2,3-Dihydroxy-3-methylpentanoate hydro-lyase (EC 4.2.1.9), encoded by RPA1463 or RPA2155 or RPA2341 or RPA3472. KEGG R05070.
- H(+) + (R)-3-hydroxy-3-methyl-2-oxopentanoate + NADPH <=> (2R,3R)-2,3-dihydroxy-3-methylpentanoate + NADP(+) in the intracellular. (R)-2,3-Dihydroxy-3-methylpentanoate:NADP+ oxidoreductase (isomerizing) (EC 1.1.1.86), encoded by RPA2035. KEGG R05068.
- H(+) + 3-hydroxy-3-methyl-2-oxobutanoate + NADPH <=> NADP(+) + 2,3-dihydroxy-3-methylbutanoate in the intracellular. (R)-2,3-Dihydroxy-3-methylbutanoate:NADP+ oxidoreductase (isomerizing) (EC 1.1.1.86), encoded by RPA2035. KEGG R04440.
- 2,3-dihydroxy-3-methylbutanoate <=> H2O + 3-methyl-2-oxobutanoate in the intracellular. 2,3-Dihydroxy-3-methylbutanoate hydro-lyase (EC 4.2.1.9), encoded by RPA1463 or RPA2155 or RPA2341 or RPA3472. KEGG R01209, R04441.
- H2O + acetyl-CoA(4-) + 3-methyl-2-oxobutanoate <=> H(+) + CoA + (2S)-2-isopropylmalate(2-) in the intracellular. acetyl-CoA:3-methyl-2-oxobutanoate C-acetyltransferase (thioester-hydrolysing, carboxymethyl-forming) (EC 2.3.3.13, 4.1.3.12), encoded by RPA2000 or RPA2046 or RPA4665. KEGG R01213.
- 3-methyl-2-oxobutanoate + L-alanine zwitterion <=> L-valine zwitterion + pyruvate in the intracellular. L-Valine:pyruvate aminotransferase (EC 2.6.1.66), encoded by RPA4370 or RPA4593. KEGG R01215.
- H(+) + 2-oxobutanoate + pyruvate <=> (S)-2-hydroxy-2-ethyl-3-oxobutanoate + CO(2) in the intracellular. pyruvate:2-oxobutanoate acetaldehydetransferase (decarboxylating) (EC 2.2.1.6, 4.1.3.18), encoded by RPA1618 or RPA2001 or RPA2031 or RPA2032 or RPA2326 or RPA3763 or RPA3917 or RPA4054. KEGG R08648.
- (S)-2-hydroxy-2-ethyl-3-oxobutanoate <=> (R)-3-hydroxy-3-methyl-2-oxopentanoate in the intracellular. (S)-2-Aceto-2-hydroxybutanoate:NADP+ oxidoreductase (isomerizing) (EC 1.1.1.86, 5.4.99.3), encoded by RPA2035. KEGG R05069.
- H(+) + 2 pyruvate <=> CO(2) + 2-acetyllactate in the intracellular. pyruvate:pyruvate acetaldehydetransferase (decarboxylating) (EC 2.2.1.6, 4.1.3.18), encoded by RPA1618 or RPA2001 or RPA2031 or RPA2032 or RPA2326 or RPA3763 or RPA3917 or RPA4054. KEGG R00006, R00226.
- 3-hydroxy-3-methyl-2-oxobutanoate <=> 2-acetyllactate in the intracellular. 2-Acetolactate methylmutase (EC 1.1.1.86, 5.4.99.3), encoded by RPA2035. KEGG R03052, R05071.
- H(+) + (2S)-2-isopropyl-3-oxosuccinate(2-) <=> CO(2) + 4-methyl-2-oxopentanoate in the intracellular. R01652 (EC 1.1.1.85), encoded by RPA0227. KEGG R01652.
- H(+) + NADH(2-) + NH4(+) + 3-methyl-2-oxobutanoate <=> L-valine zwitterion + H2O + NAD(+) in the intracellular. L-Valine:NAD+ oxidoreductase(deaminating) (EC 1.4.1.23, 1.4.1.9), encoded by RPA4370 or RPA4593. KEGG R01434.
- H2O + L-isoleucine zwitterion + NAD(+) <=> H(+) + NADH(2-) + NH4(+) + (S)-3-methyl-2-oxovalerate in the intracellular. L-Isoleucine:NAD+ oxidoreductase(deaminating) (EC 1.4.1.9), encoded by RPA4370 or RPA4593. KEGG R02196.
- NH4(+) + 2-oxobutanoate <=> L-threonine zwitterion in the intracellular. L-threonine ammonia-lyase (2-oxobutanoate-forming) (EC 4.3.1.19), encoded by RPA3967. KEGG R00996.
- H2O + citraconate(2-) <=> D-citramalate(2-) in the intracellular. (R)-2-Methylmalate hydro-lyase (EC 4.2.1.35), encoded by RPA0235 or RPA0240. KEGG R03896.

Genes: RPA3967, RPA4370, RPA4593, RPA0235, RPA0240, RPA0227, RPA2035, RPA2000, RPA2046, RPA4665, RPA1463, RPA2155, RPA2341, RPA3472, RPA1618, RPA2001, RPA2031, RPA2032, RPA2326, RPA3763, RPA3917, RPA4054